A KEGG organism pathway
Organism: Serratia marcescens subsp. marcescens Db11 (Prokaryotes > Bacteria > Enterobacteria > Serratia)
The steps and any description are KEGG's general ones. This genome's genes are matched to them by orthology.

[Reactions]
  3-[(3aS,4S,5R,7aS)-5-Hydroxy-7a-methyl-1-oxooctahydro-1H-inden-4-yl]-3-oxopropanoyl-CoA => Acetyl-CoA + (3aS,4S,5R,7aS)-5-Hydroxy-7a-methyl-1-oxooctahydro-1H-indene-4-carboxyl-CoA. 3-[(3aS,4S,5R,7aS)-5-Hydroxy-7a-methyl-1-oxooctahydro-1H-inden-4-yl]-3-oxopropanoyl-CoA + CoA <=> (3aS,4S,5R,7aS)-5-Hydroxy-7a-methyl-1-oxooctahydro-1H-indene-4-carboxyl-CoA + Acetyl-CoA (R13479, EC 2.3.1.16). Catalysed by acetyl-CoA acyltransferase: fadI (SMDB11_2772), fadA (SMDB11_4357).
  9-Carboxy-6-methyl-3,7-dioxononanoyl-CoA => Acetyl-CoA + 7-Carboxy-4-methyl-5-oxoheptanoyl-CoA. 9-Carboxy-6-methyl-3,7-dioxononanoyl-CoA + CoA <=> 7-Carboxy-4-methyl-5-oxoheptanoyl-CoA + Acetyl-CoA (R13483, EC 2.3.1.16). Catalysed by acetyl-CoA acyltransferase: fadI, fadA.
  3,24-Dioxocholest-4-en-26-oyl-CoA => Propanoyl-CoA + 3-Oxochol-4-en-24-oyl-CoA. 3,24-Dioxocholest-4-en-26-oyl-CoA + CoA <=> 3-Oxochol-4-en-24-oyl-CoA + Propanoyl-CoA (R13467, EC 2.3.1.16). Catalysed by acetyl-CoA acyltransferase: fadI, fadA.
  3,22-Dioxochol-4-en-24-oyl-CoA => Acetyl-CoA + 3-Oxopregnene-20-carboxyl-CoA. 3,22-Dioxochol-4-en-24-oyl-CoA + CoA <=> 3-Oxopregnene-20-carboxyl-CoA + Acetyl-CoA (R13471, EC 2.3.1.16). Catalysed by acetyl-CoA acyltransferase: fadI, fadA.

[Compounds on the reference map, across all species]
Pyruvate; Acetyl-CoA; Succinyl-CoA; Propanoyl-CoA; Cholesterol; Androstenedione; Propanal; Testosterone; Cholest-4-en-3-one; 5alpha-Androstane-3,17-dione; Dehydroepiandrosterone; 3,4-Dihydroxy-9,10-secoandrosta-1,3,5(10)-triene-9,17-dione; 3-Hydroxy-5,9,17-trioxo-4,5:9,10-disecoandrosta-1(10),2-dien-4-oate; 4-Hydroxy-2-oxohexanoic acid; Epiandrosterone; 2-Hydroxy-cis-hex-2,4-dienoate; 9alpha-Hydroxyandrosta-1,4-diene-3,17-dione; 3-Hydroxy-9,10-secoandrosta-1,3,5(10)-triene-9,17-dione; Androsta-1,4-diene-3,17-dione; 3-[(3aS,4S,7aS)-7a-Methyl-1,5-dioxo-octahydro-1H-inden-4-yl]propanoate; 5-Androstene-3,17-dione; 3-[(3aS,4S,7aS)-7a-Methyl-1,5-dioxo-octahydro-1H-inden-4-yl]propanoyl-CoA; (25R)-3-Oxocholest-4-en-26-oate; (25S)-3-Oxocholest-4-en-26-oyl-CoA; Delta4-Dafachronic acid; 3-Oxochol-4-en-24-oyl-CoA; 3-[(3aS,4S,5R,7aS)-5-Hydroxy-7a-methyl-1-oxooctahydro-1H-inden-4-yl]propanoyl-CoA; (2E)-3-[(3aS,4S,5R,7aS)-5-Hydroxy-7a-methyl-1-oxooctahydro-1H-inden-4-yl]prop-2-enoyl-CoA; 3-[(3aS,4S,5R,7aS)-5-Hydroxy-7a-methyl-1-oxooctahydro-1H-inden-4-yl]-3-hydroxypropanoyl-CoA; 3-[(3aS,4S,5R,7aS)-5-Hydroxy-7a-methyl-1-oxooctahydro-1H-inden-4-yl]-3-oxopropanoyl-CoA; (3aS,4S,5R,7aS)-5-Hydroxy-7a-methyl-1-oxooctahydro-1H-indene-4-carboxyl-CoA; (7aS)-7a-Methyl-1,5-dioxo-2,3,5,6,7,7a-hexahydro-1H-indene-4-carboxyl-CoA; 3-Oxocholest-4,24-dien-26-oyl-CoA; (25R)-3-Oxocholest-4-en-26-oyl-CoA; 24-Hydroxy-3-oxocholest-4-en-26-oyl-CoA; 3,24-Dioxocholest-4-en-26-oyl-CoA; 3-Oxochol-4,22-dien-24-oyl-CoA; (22S)-Hydroxy-3-oxochol-4-en-24-oyl-CoA; 3,22-Dioxochol-4-en-24-oyl-CoA; 3-Oxopregnene-20-carboxyl-CoA; 3-Oxo-4,17-pregnadiene-20-carboxyl-CoA; 17-Hydroxy-3-oxo-4-pregnene-20-carboxyl-CoA; (3R)-2-(2-carboxyethyl)-3-methyl-6-oxocyclohex-1-ene-1-carboxyl-CoA; 9-Carboxy-6-methyl-3,7-dioxononanoyl-CoA; 7-Carboxy-4-methyl-5-oxoheptanoyl-CoA; (2E)-7-Carboxy-4-methyl-5-oxohept-2-enoyl-CoA; 7-Carboxy-3-hydroxy-4-methyl-5-oxoheptanoyl-CoA; 7-Carboxy-4-methyl-3,5-dioxoheptanoyl-CoA; 5-Carboxy-2-methyl-3-oxopentanoyl-CoA

The pathway described above: Steroid degradation - Serratia marcescens subsp. marcescens Db11
KEGG pathway smac00984
Class: Metabolism > Xenobiotics biodegradation and metabolism

[Related pathways]
  Glycolysis / Gluconeogenesis; Citrate cycle (TCA cycle); Propanoate metabolism
